One subsystem of GCF_001561955.1-checkpoint (canc1993/cheshire-gapfilling), a genome-scale metabolic model of an organism or community that the file does not name: 100 reactions and 90 genes.
The model file names no subsystems; reactions are grouped by the subsystem or pathway that their identifiers have in BiGG, VMH, KEGG or MetaCyc, so a group may be only a fragment of its pathway.

1. 2  hydroxymethyl phenol transport inout via proton symport
   H+ [extracellular space] + 2 Hydroxymethyl phenol [extracellular space] ⇌ H+ [cytosol] + 2 Hydroxymethyl phenol [cytosol]

2. N-Acetyl-D-glucosamine transport via PEP:Pyr PTS
   Phosphoenolpyruvate [cytosol] + N-Acetyl-D-glucosamine [extracellular space] → N-Acetyl-D-glucosamine 6-phosphate [cytosol] + Pyruvate [cytosol]
   Genes: WP_066049829.1

3. L-alanine transport via ABC system
   ATP [cytosol] + H2O [cytosol] + L-Alanine [extracellular space] → ADP [cytosol] + L-Alanine [cytosol] + H+ [cytosol] + Phosphate [cytosol]
   Genes: G_WP_066046810_1 and WP_066046813.1 and WP_066046815.1 and WP_066053571.1 and WP_082754388.1

4. Arbutin transport via PEPPyr PTS
   Phosphoenolpyruvate [cytosol] + Arbutin [extracellular space] → Arbutin 6-phosphate [cytosol] + Pyruvate [cytosol]
   Genes: WP_066049829.1

5. Calcium efflux  via ABC system, EC 3.6.3, 3.6.3.8
   ATP [cytosol] + Calcium [cytosol] + H2O [cytosol] → ADP [cytosol] + H+ [cytosol] + Phosphate [cytosol] + Calcium [extracellular space]
   Genes: WP_066047024.1

6. Cadmium transport out via ABC system, EC 3.6.3.46
   ATP [cytosol] + Cadmium [cytosol] + H2O [cytosol] → ADP [cytosol] + H+ [cytosol] + Phosphate [cytosol] + Cadmium [extracellular space]
   Genes: WP_066052697.1

7. Choline transport via ABC system
   ATP [cytosol] + H2O [cytosol] + Choline [extracellular space] → ADP [cytosol] + Choline [cytosol] + H+ [cytosol] + Phosphate [cytosol]
   Genes: G_WP_066053391_1 or (G_WP_066053391_1 and WP_066053395.1) or (G_WP_066053391_1 and WP_066053402.1) or (G_WP_066053391_1 and WP_066053395.1 and WP_066053402.1)

8. Choline sulfate transport in via ABC system
   ATP [cytosol] + H2O [cytosol] + Choline sulfate [extracellular space] → ADP [cytosol] + H+ [cytosol] + Phosphate [cytosol] + Choline sulfate [cytosol]
   Genes: G_WP_066053391_1 and WP_066053395.1

9. Chloride transport via proton antiport (2:1) (periplasm)
   H+ [cytosol] + 2 Chloride [extracellular space] ⇌ 2 Chloride [cytosol] + H+ [extracellular space]

10. Cobalt transport via ABC system
   ATP [cytosol] + H2O [cytosol] + Co2+ [extracellular space] → ADP [cytosol] + Co2+ [cytosol] + H+ [cytosol] + Phosphate [cytosol]
   Genes: G_WP_066047650_1 or (G_WP_066047647_1 and WP_066047650.1 and WP_066047652.1)

11. COAt
   CoA [extracellular space] ⇌ CoA [cytosol]

12. L-carnitine transport via ABC system
   ATP [cytosol] + H2O [cytosol] + L-Carnitine [extracellular space] → ADP [cytosol] + L-Carnitine [cytosol] + H+ [cytosol] + Phosphate [cytosol]
   Genes: (G_WP_066053391_1 and WP_066053395.1) or (G_WP_066053391_1 and WP_066053402.1) or (G_WP_066053391_1 and WP_066053395.1 and WP_066053402.1)

13. Copper transport via ABC system, EC 3.6.3.4
   ATP [cytosol] + H2O [cytosol] + Cu2+ [extracellular space] → ADP [cytosol] + Cu2+ [cytosol] + H+ [cytosol] + Phosphate [cytosol]

14. Cys Gly transport in via symport
   Cys-Gly [extracellular space] + H+ [extracellular space] → Cys-Gly [cytosol] + H+ [cytosol]

15. D-alanine transport via proton symport
   D-Alanine [extracellular space] + H+ [extracellular space] ⇌ D-Alanine [cytosol] + H+ [cytosol]
   Genes: G_WP_066046551_1 or WP_066047498.1 or WP_066047504.1

16. Dodecanoate transport via proton symport
   Dodecanoate (n-C12:0) [periplasm] + H+ [periplasm] → Dodecanoate (n-C12:0) [cytosol] + H+ [cytosol]
   Genes: WP_066051666.1

17. D-serine transport via proton symport
   H+ [extracellular space] + D-Serine [extracellular space] ⇌ H+ [cytosol] + D-Serine [cytosol]
   Genes: WP_066047504.1

18. Iron (II) transport via ABC system
   ATP [cytosol] + H2O [cytosol] + Fe2+ [extracellular space] → ADP [cytosol] + Fe2+ [cytosol] + H+ [cytosol] + Phosphate [cytosol]
   Genes: G_WP_066047198_1 or WP_066047549.1 or WP_066052640.1 or (G_WP_066047195_1 and WP_066047198.1) or (G_WP_066047547_1 and WP_066047549.1) or (G_WP_066050313_1 and WP_066051293.1)

19. Iron (III) transport via ABC system, EC 3.6.3.30
   ATP [cytosol] + H2O [cytosol] + Fe3+ [extracellular space] → ADP [cytosol] + Fe3+ [cytosol] + H+ [cytosol] + Phosphate [cytosol]
   Genes: G_WP_066048506_1 or WP_066050382.1 or (G_WP_066050313_1 and WP_066051293.1)

20. Folate transport via proton simport
   H+ [extracellular space] + Folate [extracellular space] ⇌ H+ [cytosol] + Folate [cytosol]

21. D-fructose transport via PEP:Pyr PTS
   Phosphoenolpyruvate [cytosol] + D-Fructose [extracellular space] → D-Fructose 1-phosphate [cytosol] + Pyruvate [cytosol]
   Genes: G_WP_066046991_1 or WP_066049829.1

22. D-glucosamine transport via PEP:Pyr PTS
   Phosphoenolpyruvate [cytosol] + D-Glucosamine [extracellular space] → D-Glucosamine 6-phosphate [cytosol] + Pyruvate [cytosol]
   Genes: WP_066049829.1

23. Gamma butyrobetaine transport in via ABC system
   ATP [cytosol] + H2O [cytosol] + Gamma-butyrobetaine [extracellular space] → ADP [cytosol] + Gamma-butyrobetaine [cytosol] + H+ [cytosol] + Phosphate [cytosol]
   Genes: G_WP_066053391_1 and WP_066053395.1

24. D-glucose transport via ABC system, EC 3.6.3.17
   ATP [cytosol] + H2O [cytosol] + D-Glucose [extracellular space] → ADP [cytosol] + D-Glucose [cytosol] + H+ [cytosol] + Phosphate [cytosol]
   Genes: WP_082754378.1

25. D-glucose transport via PEP:Pyr PTS
   Phosphoenolpyruvate [cytosol] + D-Glucose [extracellular space] → D-Glucose 6-phosphate [cytosol] + Pyruvate [cytosol]
   Genes: WP_066049829.1

26. D-glucuronate transport via proton symport, reversible
   D-Glucuronate [extracellular space] + H+ [extracellular space] ⇌ D-Glucuronate [cytosol] + H+ [cytosol]

27. L-glutamine transport via ABC system, EC 3.6.3.21
   ATP [cytosol] + H2O [cytosol] + L-Glutamine [extracellular space] → ADP [cytosol] + L-Glutamine [cytosol] + H+ [cytosol] + Phosphate [cytosol]
   Genes: G_WP_066050274_1 or (G_WP_066048530_1 and WP_066052325.1) or (G_WP_066052325_1 and WP_066053182.1) or (G_WP_066048530_1 and WP_066048533.1 and WP_066048536.1 and WP_066053719.1)

28. L-glutamate transport via ABC system, EC 3.6.3.21
   ATP [cytosol] + H2O [cytosol] + L-Glutamate [extracellular space] → ADP [cytosol] + L-Glutamate [cytosol] + H+ [cytosol] + Phosphate [cytosol]
   Genes: G_WP_066052325_1 and WP_066052328.1

29. Glycine transport via ABC system
   ATP [cytosol] + H2O [cytosol] + Glycine [periplasm] → ADP [cytosol] + Glycine [cytosol] + H+ [cytosol] + Phosphate [cytosol]
   Genes: G_WP_066046815_1 or (G_WP_066048530_1 and WP_066052325.1)

30. Glycine betaine transport via ABC system
   ATP [cytosol] + H2O [cytosol] + Glycine betaine [extracellular space] → ADP [cytosol] + Glycine betaine [cytosol] + H+ [cytosol] + Phosphate [cytosol]
   Genes: G_WP_066047516_1 or WP_066052507.1 or WP_066053391.1 or (G_WP_066053391_1 and WP_066053395.1) or (G_WP_066053391_1 and WP_066053402.1) or (G_WP_066053391_1 and WP_066053395.1 and WP_066053402.1)

31. Glycine betaine transport via proton symport, reversible
   Glycine betaine [extracellular space] + H+ [extracellular space] ⇌ Glycine betaine [cytosol] + H+ [cytosol]

32. Bicarbonate transport via ABC
   ATP [cytosol] + H2O [cytosol] + Bicarbonate [extracellular space] → ADP [cytosol] + H+ [cytosol] + Bicarbonate [cytosol] + Phosphate [cytosol]
   Genes: WP_066050491.1

33. Hexadecanoate transport via proton symport
   H+ [periplasm] + Hexadecanoate (n-C16:0) [periplasm] → H+ [cytosol] + Hexadecanoate (n-C16:0) [cytosol]

34. Mercury transport
   Hg2+ [extracellular space] ⇌ Hg2+ [cytosol]

35. Ydroxyphenylacetate transport in via proton symporter
   H+ [extracellular space] + 4-Hydroxyphenylacetate [extracellular space] ⇌ H+ [cytosol] + 4-Hydroxyphenylacetate [cytosol]

36. Hydroquinone transport inout via proton symport
   H+ [extracellular space] + Hydroquinone [extracellular space] ⇌ H+ [cytosol] + Hydroquinone [cytosol]

37. L-isoleucine transport via ABC system
   ATP [cytosol] + H2O [cytosol] + L-Isoleucine [extracellular space] → ADP [cytosol] + H+ [cytosol] + L-Isoleucine [cytosol] + Phosphate [cytosol]
   Genes: G_WP_066046810_1 and WP_066046813.1 and WP_066046815.1 and WP_066053571.1 and WP_082754388.1

38. L isoleucine reversible transport via proton symport
   H+ [extracellular space] + L-Isoleucine [extracellular space] ⇌ H+ [cytosol] + L-Isoleucine [cytosol]
   Genes: WP_066046681.1

39. Inositol transport in via ABC transport
   ATP [cytosol] + H2O [cytosol] + Myo-Inositol [extracellular space] → ADP [cytosol] + H+ [cytosol] + Myo-Inositol [cytosol] + Phosphate [cytosol]
   Genes: WP_082754378.1

40. Inositol transport in via proton symport
   H+ [extracellular space] + Myo-Inositol [extracellular space] ⇌ H+ [cytosol] + Myo-Inositol [cytosol]

41. Potassium transport via uniport (facilitated diffusion)
   Potassium [extracellular space] → Potassium [cytosol]
   Genes: G_WP_082754200_1 or (G_WP_066050093_1 and WP_066050096.1)

42. Lactose transport via ABC system (import)
   ATP [cytosol] + H2O [cytosol] + Lactose [extracellular space] → ADP [cytosol] + H+ [cytosol] + Lactose [cytosol] + Phosphate [cytosol]
   Genes: WP_066048229.1

43. Cysteate transport via ABC system
   ATP [cytosol] + H2O [cytosol] + L-Cysteate [extracellular space] → ADP [cytosol] + H+ [cytosol] + Phosphate [cytosol] + L-Cysteate [cytosol]
   Genes: WP_066046622.1

44. L-leucine transport via ABC system
   ATP [cytosol] + H2O [cytosol] + L-Leucine [extracellular space] → ADP [cytosol] + H+ [cytosol] + L-Leucine [cytosol] + Phosphate [cytosol]
   Genes: G_WP_066046810_1 and WP_066046813.1 and WP_066046815.1 and WP_066053571.1 and WP_082754388.1

45. L leucine reversible transport via proton symport
   H+ [extracellular space] + L-Leucine [extracellular space] ⇌ H+ [cytosol] + L-Leucine [cytosol]
   Genes: WP_066046681.1

46. L-leucine transport in via sodium symport
   L-Leucine [periplasm] + Sodium [periplasm] ⇌ L-Leucine [cytosol] + Sodium [cytosol]
   Genes: G_WP_066046681_1 or WP_066049034.1 or WP_066049940.1

47. Maltose transport via ABC system, EC 3.6.3.19
   ATP [cytosol] + H2O [cytosol] + Maltose [extracellular space] → ADP [cytosol] + H+ [cytosol] + Maltose [cytosol] + Phosphate [cytosol]
   Genes: WP_082754378.1

48. MALTHPabc
   ATP [cytosol] + H2O [cytosol] + Maltoheptaose [extracellular space] → ADP [cytosol] + H+ [cytosol] + Maltoheptaose [cytosol] + Phosphate [cytosol]
   Genes: WP_082754378.1

49. Maltose transport via PEP:Pyr PTS
   Phosphoenolpyruvate [cytosol] + Maltose [extracellular space] → Maltose 6'-phosphate [cytosol] + Pyruvate [cytosol]
   Genes: WP_066049829.1

50. MAN1P transport inout via proton symport
   H+ [extracellular space] + D-Mannose 1-phosphate [extracellular space] ⇌ H+ [cytosol] + D-Mannose 1-phosphate [cytosol]

51. D-mannose transport via PEP:Pyr PTS
   Phosphoenolpyruvate [cytosol] + D-Mannose [extracellular space] → D-Mannose 6-phosphate [cytosol] + Pyruvate [cytosol]
   Genes: WP_066049829.1

52. L-methionine transport via ABC system
   ATP [cytosol] + H2O [cytosol] + L-Methionine [extracellular space] → ADP [cytosol] + H+ [cytosol] + L-Methionine [cytosol] + Phosphate [cytosol]
   Genes: G_WP_066047693_1 or WP_066053719.1 or (G_WP_066047693_1 and WP_066048563.1 and WP_066053287.1)

53. L methionine S oxide transport via ABC system
   ATP [cytosol] + H2O [cytosol] + L Methionine S oxide [extracellular space] → ADP [cytosol] + H+ [cytosol] + Phosphate [cytosol] + L Methionine S oxide [cytosol]
   Genes: G_WP_066053719_1 or (G_WP_066047693_1 and WP_066048563.1 and WP_066053287.1)

54. L methionine R oxide transport via ABC system
   ATP [cytosol] + H2O [cytosol] + L methionine R oxide [extracellular space] → ADP [cytosol] + H+ [cytosol] + Phosphate [cytosol] + L methionine R oxide [cytosol]
   Genes: G_WP_066053719_1 or (G_WP_066047693_1 and WP_066048563.1 and WP_066053287.1)

55. Magnesium transport via ABC system, EC 3.6.3.2
   ATP [cytosol] + H2O [cytosol] + Magnesium [extracellular space] → ADP [cytosol] + H+ [cytosol] + Magnesium [cytosol] + Phosphate [cytosol]
   Genes: WP_066047024.1

56. Magnesium transport in/out via permease (no H+)
   Magnesium [extracellular space] → Magnesium [cytosol]
   Genes: WP_066054062.1

57. Manganese transport via ABC system, EC 3.6.3.35
   ATP [cytosol] + H2O [cytosol] + Mn2+ [extracellular space] → ADP [cytosol] + H+ [cytosol] + Mn2+ [cytosol] + Phosphate [cytosol]
   Genes: WP_066047192.1

58. Mannitol transport via PEP:Pyr PTS
   Phosphoenolpyruvate [cytosol] + D-Mannitol [extracellular space] → D-Mannitol 1-phosphate [cytosol] + Pyruvate [cytosol]
   Genes: WP_066049829.1

59. Molybdate transport via ABC system, EC 3.6.3.29
   ATP [cytosol] + H2O [cytosol] + Molybdate [extracellular space] → ADP [cytosol] + H+ [cytosol] + Molybdate [cytosol] + Phosphate [cytosol]
   Genes: G_WP_066046965_1 or WP_066050376.1

60. Methanesulfonate transport via ABC system
   ATP [cytosol] + H2O [cytosol] + Methanesulfonate [extracellular space] → ADP [cytosol] + H+ [cytosol] + Methanesulfonate [cytosol] + Phosphate [cytosol]
   Genes: WP_066046622.1

61. NADH: quinone oxidoreductas, NQR-type
   4 H+ [cytosol] + Sodium [cytosol] + NADH [cytosol] + Ubiquinone-8 [cytosol] → NAD+ [cytosol] + Ubiquinol-8 [cytosol] + 3 H+ [periplasm] + Sodium [periplasm]
   Genes: G_WP_066046665_1 and WP_066046666.1 and WP_066046670.1

62. Sodium proton antiporter (H:NA is 2)
   Sodium [cytosol] + 2 H+ [extracellular space] → 2 H+ [cytosol] + Sodium [extracellular space]
   Genes: WP_066047889.1

63. Ammonia ireversible transport (periplasm)
   H+ [periplasm] + Ammonium [periplasm] → H+ [cytosol] + Ammonium [cytosol]
   Genes: WP_066051085.1

64. Nickel transport via ABC system, EC 3.6.3.24
   ATP [cytosol] + H2O [cytosol] + Nickel [extracellular space] → ADP [cytosol] + H+ [cytosol] + Nickel [cytosol] + Phosphate [cytosol]
   Genes: G_WP_066048229_1 or WP_066054037.1

65. Nitrite transport in via proton symport, reversible
   H+ [extracellular space] + Nitrite [extracellular space] ⇌ H+ [cytosol] + Nitrite [cytosol]

66. Nitrate transport in via proton symport
   H+ [extracellular space] + Nitrate [extracellular space] → H+ [cytosol] + Nitrate [cytosol]

67. Octadecanoate transport via proton symport
   H+ [periplasm] + Octadecanoate (n-C18:0) [periplasm] → H+ [cytosol] + Octadecanoate (n-C18:0) [cytosol]

68. Octadecenoate transport via proton symport
   H+ [periplasm] + Octadecenoate (n-C18:1) [periplasm] → H+ [cytosol] + Octadecenoate (n-C18:1) [cytosol]

69. PACt2r
   H+ [extracellular space] + Phenylacetic acid [extracellular space] ⇌ H+ [cytosol] + Phenylacetic acid [cytosol]

70. Pdima translocase
   Phthiocerol dimycocerosate A (Mtb) [cytosol] → Phthiocerol dimycocerosate A (Mtb) [extracellular space]

71. Phosphate transport via ABC system, EC 3.6.3.27
   ATP [cytosol] + H2O [cytosol] + Phosphate [extracellular space] → ADP [cytosol] + H+ [cytosol] + 2 Phosphate [cytosol]
   Genes: G_WP_066048076_1 or WP_066048077.1 or WP_082754287.1 or (G_WP_066048075_1 and WP_066048076.1 and WP_066048077.1)

72. Phosphate transport in/out via three Na+ symporter
   3 Sodium [extracellular space] + Phosphate [extracellular space] → 3 Sodium [cytosol] + Phosphate [cytosol]
   Genes: WP_066051104.1

73. Inorganic diphosphatase (sodium translocation)
   H2O [cytosol] + Sodium [cytosol] + Diphosphate [cytosol] → H+ [cytosol] + 2 Phosphate [cytosol] + Sodium [extracellular space]
   Genes: WP_066053235.1

74. L-proline transport via ABC system
   ATP [cytosol] + H2O [cytosol] + L-Proline [extracellular space] → ADP [cytosol] + H+ [cytosol] + Phosphate [cytosol] + L-Proline [cytosol]
   Genes: G_WP_066052507_1 or WP_066053402.1 or (G_WP_066053391_1 and WP_066053402.1) or (G_WP_066053391_1 and WP_066053395.1 and WP_066053402.1)

75. Putrescine transport via ABC system, EC 3.6.3.31
   ATP [cytosol] + H2O [cytosol] + Putrescine [extracellular space] → ADP [cytosol] + H+ [cytosol] + Phosphate [cytosol] + Putrescine [cytosol]
   Genes: WP_066052507.1

76. Ferredoxin:NAD oxidoreductase ( 2 protons traslocation)
   3 H+ [cytosol] + NAD+ [cytosol] + Ferredoxin (reduced form 4:2) [cytosol] → NADH [cytosol] + 2 H+ [extracellular space] + Ferredoxin (oxidized form 4:2) [cytosol]
   Genes: G_WP_066046665_1 and WP_066046666.1 and WP_066046670.1 and WP_066046671.1

77. Salicin transport via PEP:Pyr PTS
   Phosphoenolpyruvate [cytosol] + Salicin [extracellular space] → Pyruvate [cytosol] + Salicin 6-phosphate [cytosol]
   Genes: WP_066049829.1

78. L-serine transport via ABC system (periplasm)
   ATP [cytosol] + H2O [cytosol] + L-Serine [periplasm] → ADP [cytosol] + H+ [cytosol] + Phosphate [cytosol] + L-Serine [cytosol]
   Genes: WP_066046815.1

79. Sulfate transport in via proton symport
   H+ [extracellular space] + Sulfate [extracellular space] → H+ [cytosol] + Sulfate [cytosol]
   Genes: G_WP_066046930_1 or WP_066050395.1

80. Spermidine transport via ABC system, EC 3.6.3.31
   ATP [cytosol] + H2O [cytosol] + Spermidine [extracellular space] → ADP [cytosol] + H+ [cytosol] + Phosphate [cytosol] + Spermidine [cytosol]
   Genes: G_WP_066052507_1 or WP_066053352.1

81. Sulfur diffusion
   Sulfur [extracellular space] ⇌ Sulfur [cytosol]
   Genes: none (spontaneous)

82. Sucrose transport via PEP:Pyr PTS
   Phosphoenolpyruvate [cytosol] + Sucrose [extracellular space] → Pyruvate [cytosol] + Sucrose 6-phosphate [cytosol]
   Genes: WP_066049829.1

83. Sucrose ABC transporter (periplasm)
   ATP [cytosol] + H2O [cytosol] + Sucrose [periplasm] → ADP [cytosol] + H+ [cytosol] + Phosphate [cytosol] + Sucrose [cytosol]
   Genes: WP_082754378.1

84. Sulfate transport via ABC system, EC 3.6.3.25
   ATP [cytosol] + H2O [cytosol] + Sulfate [extracellular space] → ADP [cytosol] + H+ [cytosol] + Phosphate [cytosol] + Sulfate [cytosol]
   Genes: G_WP_066046965_1 or WP_066047650.1

85. Taurine transport via ABC system, EC 3.6.3.36
   ATP [cytosol] + H2O [cytosol] + Taurine [extracellular space] → ADP [cytosol] + H+ [cytosol] + Phosphate [cytosol] + Taurine [cytosol]
   Genes: G_WP_066046622_1 or WP_066049006.1

86. Trehalose  transport via ABC system
   ATP [cytosol] + H2O [cytosol] + Trehalose [extracellular space] → ADP [cytosol] + H+ [cytosol] + Phosphate [cytosol] + Trehalose [cytosol]
   Genes: WP_082754378.1

87. Trehalose transport via PEP:Pyr PTS, EC 2.7.1.69
   Phosphoenolpyruvate [cytosol] + Trehalose [extracellular space] → Pyruvate [cytosol] + Alpha,alpha'-Trehalose 6-phosphate [cytosol]
   Genes: WP_066049829.1

88. Thiosulfate transport via ABC system, EC 3.6.3.25
   ATP [cytosol] + H2O [cytosol] + Thiosulfate [extracellular space] → ADP [cytosol] + H+ [cytosol] + Phosphate [cytosol] + Thiosulfate [cytosol]
   Genes: G_WP_066046965_1 or WP_066047650.1

89. Tetradecanoate transport via proton symport
   H+ [periplasm] + Tetradecanoate (n-C14:0) [periplasm] → H+ [cytosol] + Tetradecanoate (n-C14:0) [cytosol]
   Genes: WP_066051666.1

90. Trithionate transport
   Trithionate [extracellular space] → Trithionate [periplasm]

91. Uracil transport in via proton symport
   H+ [extracellular space] + Uracil [extracellular space] → H+ [cytosol] + Uracil [cytosol]
   Genes: WP_066051443.1

92. Urate permease
   H+ [extracellular space] + Urate [extracellular space] ⇌ H+ [cytosol] + Urate [cytosol]

93. L-valine transport via ABC system
   ATP [cytosol] + H2O [cytosol] + L-Valine [extracellular space] → ADP [cytosol] + H+ [cytosol] + Phosphate [cytosol] + L-Valine [cytosol]
   Genes: G_WP_066046810_1 and WP_066046813.1 and WP_066046815.1 and WP_066053571.1 and WP_082754388.1

94. L valine reversible transport via proton symport
   H+ [extracellular space] + L-Valine [extracellular space] ⇌ H+ [cytosol] + L-Valine [cytosol]
   Genes: WP_066046681.1

95. D-xylose transport via ABC system
   ATP [cytosol] + H2O [cytosol] + D-Xylose [extracellular space] → ADP [cytosol] + H+ [cytosol] + Phosphate [cytosol] + D-Xylose [cytosol]
   Genes: G_WP_082754378_1 or (G_WP_066048492_1 and WP_066048494.1)

96. Zinc transport via ABC system, EC 3.6.3.5
   ATP [cytosol] + H2O [cytosol] + Zinc [extracellular space] → ADP [cytosol] + H+ [cytosol] + Phosphate [cytosol] + Zinc [cytosol]
   Genes: G_WP_066047192_1 or WP_066048506.1

97. Acetoin transport via ABC system
   ATP [cytosol] + H2O [cytosol] + R Acetoin [extracellular space] → ADP [cytosol] + H+ [cytosol] + Phosphate [cytosol] + R Acetoin [cytosol]
   Genes: G_WP_066047192_1 and WP_066052267.1 and WP_066054037.1

98. Acetoin efflux  via ABC system
   ATP [cytosol] + H2O [cytosol] + R Acetoin [cytosol] → ADP [cytosol] + H+ [cytosol] + Phosphate [cytosol] + R Acetoin [extracellular space]
   Genes: G_WP_066047192_1 and WP_066052267.1 and WP_066054037.1

99. D-ribose transport via ABC system, EC 3.6.3.17
   ATP [cytosol] + H2O [cytosol] + D-Ribose [extracellular space] → ADP [cytosol] + H+ [cytosol] + Phosphate [cytosol] + D-Ribose [cytosol]
   Genes: G_WP_066048492_1 or WP_082754378.1 or (G_WP_066048492_1 and WP_066048494.1)

100. D ribose transport out via ABC system
   ATP [cytosol] + H2O [cytosol] + D-Ribose [cytosol] → ADP [cytosol] + H+ [cytosol] + Phosphate [cytosol] + D-Ribose [extracellular space]
   Genes: G_WP_066048492_1 and WP_066048494.1

Genes: WP_066049829.1, G_WP_066047192_1, WP_066052267.1, WP_066054037.1, G_WP_066046810_1, WP_066046813.1, WP_066046815.1, WP_066053571.1, WP_082754388.1, WP_066047024.1, WP_066052697.1, G_WP_066053391_1, WP_066053395.1, WP_066053402.1, G_WP_066047650_1, G_WP_066047647_1, WP_066047650.1, WP_066047652.1, G_WP_066046551_1, WP_066047498.1, WP_066047504.1, WP_066051666.1, G_WP_066047198_1, WP_066047549.1, WP_066052640.1, G_WP_066047195_1, WP_066047198.1, G_WP_066047547_1, G_WP_066050313_1, WP_066051293.1, G_WP_066048506_1, WP_066050382.1, G_WP_066046991_1, WP_082754378.1, G_WP_066050274_1, G_WP_066048530_1, WP_066052325.1, G_WP_066052325_1, WP_066053182.1, WP_066048533.1, WP_066048536.1, WP_066053719.1, WP_066052328.1, G_WP_066046815_1, G_WP_066047516_1, WP_066052507.1, WP_066053391.1, WP_066050491.1, WP_066046681.1, G_WP_082754200_1, G_WP_066050093_1, WP_066050096.1, WP_066048229.1, WP_066046622.1, G_WP_066046681_1, WP_066049034.1, WP_066049940.1, G_WP_066047693_1, WP_066048563.1, WP_066053287.1, G_WP_066053719_1, WP_066054062.1, WP_066047192.1, G_WP_066046965_1, WP_066050376.1, G_WP_066046665_1, WP_066046666.1, WP_066046670.1, WP_066047889.1, WP_066051085.1, G_WP_066048229_1, G_WP_066048076_1, WP_066048077.1, WP_082754287.1, G_WP_066048075_1, WP_066048076.1, WP_066051104.1, WP_066053235.1, G_WP_066052507_1, G_WP_066048492_1, WP_066048494.1, WP_066046671.1, G_WP_066046930_1, WP_066050395.1, WP_066053352.1, G_WP_066046622_1, WP_066049006.1, WP_066051443.1, G_WP_082754378_1, WP_066048506.1

Subsystem: Transport